One subsystem of modelManoli (SBGlab/Plastic_degradation_FLYCOP_II), a genome-scale metabolic model of Pseudomonas putida KT2440: 234 reactions and 201 genes (part 1 of 2).
The model file names no subsystems; reactions are grouped by the subsystem or pathway that their identifiers have in BiGG, VMH, KEGG or MetaCyc, so a group may be only a fragment of its pathway.

- 2 5 diketo D gluconate [periplasm] + H [periplasm] <=> H [cytosol] + 2 5 diketo D gluconate [cytosol]. 2 5 diketo D gluconate transport via proton symport reversible periplasm, no gene assigned.
- 2 Acyl sn glycero 3 phosphoethanolamine n C160 [periplasm] => 2 Acyl sn glycero 3 phosphoethanolamine n C160 [cytosol]. 2 Acyl sn glycero 3 phosphoethanolamine n C160 transporter via facilitated diffusion periplasm, encoded by PP_1700.
- 2 Acyl sn glycero 3 phosphoethanolamine n C161 [periplasm] => 2 Acyl sn glycero 3 phosphoethanolamine n C161 [cytosol]. 2 Acyl sn glycero 3 phosphoethanolamine n C161 transporter via facilitated diffusion periplasm, encoded by PP_1700.
- 2 Acyl sn glycero 3 phosphoethanolamine n C180 [periplasm] => 2 Acyl sn glycero 3 phosphoethanolamine n C180 [cytosol]. 2 Acyl sn glycero 3 phosphoethanolamine n C180 transporter via facilitated diffusion periplasm, encoded by PP_1700.
- 2 Acyl sn glycero 3 phosphoethanolamine n C181 [periplasm] => 2 Acyl sn glycero 3 phosphoethanolamine n C181 [cytosol]. 2 Acyl sn glycero 3 phosphoethanolamine n C181 transporter via facilitated diffusion periplasm, encoded by PP_1700.
- 2 Acyl sn glycero 3 phosphoglycerol n C160 [periplasm] => 2 Acyl sn glycero 3 phosphoglycerol n C160 [cytosol]. 2 Acyl sn glycero 3 phosphoglycerol n C160 transporter via facilitated diffusion periplasm, encoded by PP_1700.
- 2 Acyl sn glycero 3 phosphoglycerol n C161 [periplasm] => 2 Acyl sn glycero 3 phosphoglycerol n C161 [cytosol]. 2 Acyl sn glycero 3 phosphoglycerol n C161 transporter via facilitated diffusion periplasm, encoded by PP_1700.
- 2 Acyl sn glycero 3 phosphoglycerol n C180 [periplasm] => 2 Acyl sn glycero 3 phosphoglycerol n C180 [cytosol]. 2 Acyl sn glycero 3 phosphoglycerol n C180 transporter via facilitated diffusion periplasm, encoded by PP_1700.
- 2 Acyl sn glycero 3 phosphoglycerol n C181 [periplasm] => 2 Acyl sn glycero 3 phosphoglycerol n C181 [cytosol]. 2 Acyl sn glycero 3 phosphoglycerol n C181 transporter via facilitated diffusion periplasm, encoded by PP_1700.
- H [periplasm] + 2 Dehydro D gluconate [periplasm] => H [cytosol] + 2 Dehydro D gluconate [cytosol]. 2 ketogluconate transporter, encoded by PP_3377.
- 3 4 Dihydroxy trans cinnamate [periplasm] <=> 3 4 Dihydroxy trans cinnamate [cytosol]. DHCINM transport via diffusion periplasm, no gene assigned.
- H [periplasm] + 3 4 Dihydroxy L phenylalanine [periplasm] => H [cytosol] + 3 4 Dihydroxy L phenylalanine [cytosol]. 3 4 Dihydroxy L phenylalanine transport, no gene assigned.
- H [periplasm] + 3 Methylbutanoic acid [periplasm] => H [cytosol] + 3 Methylbutanoic acid [cytosol]. HIsovalerate symport periplasm, no gene assigned.
- H [periplasm] + 6_Hydroxynicotinate [periplasm] <=> H [cytosol] + 6_Hydroxynicotinate [cytosol]. 6 Hydroxy Nicotinic acid transport via proton symport periplasm, encoded by PP_3940.
- H [periplasm] + 4_Aminobutanoate [periplasm] => H [cytosol] + 4_Aminobutanoate [cytosol]. 4 aminobutyrate transport in via proton symport periplasm, encoded by PP_4106 or PP_2543 or PP_2911 or PP_4756.
- H [periplasm] + Acetoacetate [periplasm] <=> H [cytosol] + Acetoacetate [cytosol]. acetoacetate transport via proton symport periplasm, encoded by PP_3124.
- Acetaldehyde [periplasm] <=> Acetaldehyde [cytosol]. acetaldehyde reversible transport periplasm, no gene assigned.
- cis_Aconitate [periplasm] + Sodium [periplasm] => cis_Aconitate [cytosol] + Sodium [cytosol]. citrate transport via sodium symport periplasm, encoded by PP_1416 and PP_1417 and PP_1418.
- O Acetyl L serine [cytosol] => O Acetyl L serine [periplasm]. O Acetyl L serine export via facilitated transport, encoded by PP_2872.
- H [periplasm] + R Acetoin [periplasm] => H [cytosol] + R Acetoin [cytosol]. R acetoin transport via proton symport periplasm, no gene assigned.
- H [periplasm] + Acetate [periplasm] <=> H [cytosol] + Acetate [cytosol]. acetate reversible transport via proton symport periplasm, no gene assigned.
- Sodium [periplasm] + Acetate [periplasm] => Acetate [cytosol] + Sodium [cytosol]. NaAcetate symport periplasm, encoded by PP_1743.
- 2 H [periplasm] + Acetate [periplasm] => 2 H [cytosol] + Acetate [cytosol]. acetate transport in via proton symport, encoded by PP_1188.
- H [periplasm] + Adenine [periplasm] <=> H [cytosol] + Adenine [cytosol]. adenine transport via proton symport reversible periplasm, encoded by PP_4653.
- ATP [cytosol] + H2O [cytosol] + Adenosylcobalamin [periplasm] => ADP [cytosol] + H [cytosol] + Phosphate [cytosol] + Adenosylcobalamin [cytosol]. Adenosylcobalamin transport via ABC system periplasm, encoded by (PP_0524 and PP_4687 and PP_4688) or (PP_0524 and PP_2417 and PP_2416).
- silver [periplasm] => silver [cytosol]. copper transport in via permease no H, no gene assigned.
- H [periplasm] + 2_Oxoglutarate [periplasm] <=> H [cytosol] + 2_Oxoglutarate [cytosol]. 2 oxoglutarate reversible transport via symport periplasm, encoded by PP_1400.
- ATP [cytosol] + H2O [cytosol] + D Alanyl D alanine [periplasm] => ADP [cytosol] + H [cytosol] + Phosphate [cytosol] + D Alanyl D alanine [cytosol]. D alanyl D alanine DalaDala transport via ABC system periplasm, encoded by (PP_0882 or PP_0884 or PP_0885) and PP_0881 and PP_0880 and PP_0879 and PP_0878.
- ATP [cytosol] + H2O [cytosol] + L_Alanine [periplasm] => ADP [cytosol] + H [cytosol] + Phosphate [cytosol] + L_Alanine [cytosol]. L alanine transport via ABC system periplasm, encoded by PP_1137 and PP_1138 and PP_1139 and PP_1140 and PP_1141.
- H [periplasm] + L_Alanine [periplasm] => H [cytosol] + L_Alanine [cytosol]. L alanine transport in via proton symport periplasm, encoded by PP_4840.
- Sodium [periplasm] + L_Alanine [periplasm] => L_Alanine [cytosol] + Sodium [cytosol]. L alanine transport in via sodium symport periplasm, encoded by PP_0496.
- H [periplasm] + Allantoin [periplasm] <=> H [cytosol] + Allantoin [cytosol]. allantoin transport in via proton symport periplasm, encoded by PP_4309.
- Ampicillin [periplasm] => Ampicillin [cytosol]. Ampicilin transport periplasm, no gene assigned.
- ATP [cytosol] + H2O [cytosol] + Aerobactin [periplasm] => ADP [cytosol] + H [cytosol] + Phosphate [cytosol] + Aerobactin [cytosol]. aerobactin transport via ABC system periplasm, encoded by (PP_2417 and PP_2416 and PP_2418) or ((PP_2593 or PP_2594) and PP_2592 and PP_2591).
- H [periplasm] + L_Arabinose [cytosol] => H [cytosol] + L_Arabinose [periplasm]. L arabinose transport via proton antiport periplasm, encoded by PP_2428.
- ATP [cytosol] + H2O [cytosol] + L_Arginine [periplasm] => ADP [cytosol] + H [cytosol] + Phosphate [cytosol] + L_Arginine [cytosol]. L arginine transport via ABC system periplasm (EC 3.6.3.21), encoded by (PP_4483 and PP_4484 and PP_4485 and PP_4486) or (PP_1297 and PP_1299 and PP_1300 and PP_1298).
- Ornithine [cytosol] + L_Arginine [periplasm] <=> L_Arginine [cytosol] + Ornithine [periplasm]. arginineornithine antiporter periplasm, encoded by PP_1002 or PP_1003.
- ATP [cytosol] + H2O [cytosol] + Ornithine [periplasm] => ADP [cytosol] + H [cytosol] + Phosphate [cytosol] + Ornithine [cytosol]. ornithine transport via ABC system periplasm (EC 3.6.3.21), encoded by (PP_4483 and PP_4484 and PP_4485 and PP_4486) or (PP_0280 and PP_0281 and PP_0282 and PP_0283).
- H [periplasm] + L_Arginine [periplasm] => H [cytosol] + L_Arginine [cytosol]. L lysine transport in via proton symport periplasm, encoded by PP_3727.
- ATP [cytosol] + H2O [cytosol] + L_Aspartate [periplasm] => ADP [cytosol] + H [cytosol] + Phosphate [cytosol] + L_Aspartate [cytosol]. L aspartate transport via ABC system periplasm (EC 3.6.3.21), encoded by (PP_1297 and PP_1299 and PP_1300 and PP_1298) or (PP_1071 and PP_1070 and PP_1068 and PP_1069).
- H [periplasm] + L_Aspartate [periplasm] => H [cytosol] + L_Aspartate [cytosol]. L aspartate transport in via proton symport periplasm, encoded by PP_0137.
- H [periplasm] + beta_Alanine [periplasm] => H [cytosol] + beta_Alanine [cytosol]. beta alanine transport in via proton symport periplasm, encoded by PP_4840 or PP_0284.
- H [periplasm] + R 3 Hydroxybutanoate [periplasm] => H [cytosol] + R 3 Hydroxybutanoate [cytosol]. R 3 Hydroxybutanoate transport via H symport, encoded by PP_3074.
- Biliverdin [periplasm] <=> Biliverdin [cytosol]. biliverdin transport via diffusion periplasm to cytoplasm, no gene assigned.
- R R 2 3 Butanediol [periplasm] <=> R R 2 3 Butanediol [cytosol]. butanediol pasive diffusion, no gene assigned.
- H [periplasm] + Biotin [periplasm] => H [cytosol] + Biotin [cytosol]. Biotin transport via proton symport periplasm, no gene assigned.
- ATP [cytosol] + H2O [cytosol] + butanesulfonate [periplasm] => ADP [cytosol] + H [cytosol] + Phosphate [cytosol] + butanesulfonate [cytosol]. butanesulfonate transport via ABC system periplasm, encoded by (PP_0237 and PP_0240 and PP_0239) or (PP_0233 and PP_0232 and PP_0231).
- H [periplasm] + Benzoate [periplasm] <=> H [cytosol] + Benzoate [cytosol]. Benzoate proton symport periplasm, encoded by PP_3165.
- 2 H [periplasm] + Benzoate [periplasm] => 2 H [cytosol] + Benzoate [cytosol]. benzoate transport in via proton symport 2H, encoded by PP_1188.
- Catechol [periplasm] <=> Catechol [cytosol]. catechol transport via diffusion periplasm, no gene assigned.
- ATP [cytosol] + H2O [cytosol] + Cobinamide [periplasm] => ADP [cytosol] + H [cytosol] + Phosphate [cytosol] + Cobinamide [cytosol]. Cobinamide transport via ABC system uptake periplasm (EC 3.6.3.33), encoded by (PP_0524 and PP_4687 and PP_4688) or (PP_0524 and PP_2417 and PP_2416).
- ATP [cytosol] + H2O [cytosol] + Cob I alamin [periplasm] => ADP [cytosol] + H [cytosol] + Phosphate [cytosol] + Cob I alamin [cytosol]. Cob 1 alamin transport via ABC system periplasm (EC 3.6.3.33), encoded by (PP_0524 and PP_4687 and PP_4688) or (PP_0524 and PP_2417 and PP_2416).
- H [periplasm] + Cadmium [cytosol] + potassium [periplasm] => H [cytosol] + potassium [cytosol] + Cadmium [periplasm]. cadmium Cd2 transport out via proton antiport periplasm, encoded by PP_0026.
- ATP [cytosol] + H2O [cytosol] + Cys_Gly [periplasm] => ADP [cytosol] + H [cytosol] + Phosphate [cytosol] + Cys_Gly [cytosol]. L Cysteinylglycine Cys Gly transport via ABC system periplasm, encoded by (PP_0882 or PP_0884 or PP_0885) and PP_0881 and PP_0880 and PP_0879 and PP_0878.
- ATP [cytosol] + H2O [cytosol] + Choline [periplasm] => ADP [cytosol] + H [cytosol] + Phosphate [cytosol] + Choline [cytosol]. choline transport via ABC system periplasm, encoded by (PP_0868 and (PP_0869 or PP_0871) and PP_0870) or (PP_0294 and PP_0295 and PP_0296).
- Sodium [periplasm] + Choline [periplasm] => Sodium [cytosol] + Choline [cytosol]. choline sodium cotransport, encoded by PP_5061 or PP_0229 or PP_3957 or PP_5374.
- H [periplasm] + chorismate [periplasm] <=> H [cytosol] + chorismate [cytosol]. Chorismate reversible transport via proton symport periplasm, no gene assigned.
- trans_Cinnamate [cytosol] <=> trans_Cinnamate [periplasm]. Cinnamic acid transport diffusion periplasm, no gene assigned.
- Sodium [periplasm] + Citrate [periplasm] => Sodium [cytosol] + Citrate [cytosol]. citrate transport via sodium symport periplasm, encoded by PP_1416 and PP_1417 and PP_1418.
- H [periplasm] + Citrate [periplasm] <=> H [cytosol] + Citrate [cytosol]. citrate transport in via proton symport, encoded by PP_2703 or PP_2057 or PP_0147.
- Chloramphenicol [periplasm] => Chloramphenicol [cytosol]. Chloramphenicol transport via diffusion periplasm to cytosol, no gene assigned.
- CO2 [periplasm] <=> CO2 [cytosol]. CO2 transporter via diffusion periplasm, encoded by PP_s0001.
- H [periplasm] + Co2 [cytosol] + potassium [periplasm] => H [cytosol] + potassium [cytosol] + Co2 [periplasm]. cobalt transport out via proton antiporter periplasm, encoded by PP_0026.
- Coniferol [periplasm] <=> Coniferol [cytosol]. conyferyl alcohol transport via diffusion periplasm, no gene assigned.
- H [periplasm] + Creatine [periplasm] <=> H [cytosol] + Creatine [cytosol]. Creatine transport via proton symport reversible periplasm, encoded by PP_3666.
- ATP [cytosol] + H2O [cytosol] + L_Carnitine [periplasm] => ADP [cytosol] + H [cytosol] + Phosphate [cytosol] + L_Carnitine [cytosol]. L carnitine transport via ABC system periplasm, encoded by (PP_0868 and (PP_0869 or PP_0871) and PP_0870) or (PP_0304 and PP_0294 and PP_0295).
- chromite_CrO2 [periplasm] => chromite_CrO2 [cytosol]. chromite transport periplasm to cytoplasm, no gene assigned.
- H [periplasm] + Creatinine [periplasm] <=> H [cytosol] + Creatinine [cytosol]. Cretinine transport via proton symport reversible periplasm, no gene assigned.
- H [periplasm] + Cytosine [periplasm] => H [cytosol] + Cytosine [cytosol]. cytosine transport in via proton symport periplasm, encoded by PP_3187.
- H [periplasm] + Hydrogen_cyanide [periplasm] => H [cytosol] + Hydrogen_cyanide [cytosol]. Cyanate transport via proton symport periplasm, encoded by PP_3751 or PP_0970.
- ATP [cytosol] + H2O [cytosol] + D_Cysteine [periplasm] => ADP [cytosol] + H [cytosol] + Phosphate [cytosol] + D_Cysteine [cytosol]. D cysteine uptake via ABC system periplasm, no gene assigned.
- ATP [cytosol] + H2O [cytosol] + D_Alanine [periplasm] => ADP [cytosol] + H [cytosol] + Phosphate [cytosol] + D_Alanine [cytosol]. D alanine transport via ABC system periplasm, encoded by PP_4863 and PP_4864 and PP_4866 and PP_4867 and PP_4865.
- H [periplasm] + D_Alanine [periplasm] => H [cytosol] + D_Alanine [cytosol]. D alanine transport in via proton symport periplasm, encoded by PP_4840.
- ATP [cytosol] + H2O [cytosol] + meso 2 6 Diaminoheptanedioate [periplasm] => ADP [cytosol] + H [cytosol] + Phosphate [cytosol] + meso 2 6 Diaminoheptanedioate [cytosol]. M diaminopimelic acid ABC transport periplasm, no gene assigned.
- Dopamine [periplasm] <=> Dopamine [cytosol]. DOPA transport periplasm, no gene assigned.
- H [periplasm] + D_Phenylalanine [periplasm] <=> H [cytosol] + D_Phenylalanine [cytosol]. D phenylalanine reversible transport via proton symport periplasm, no gene assigned.
- H [periplasm] + D_Serine [periplasm] => H [cytosol] + D_Serine [cytosol]. D serine transport in via proton symport periplasm, encoded by PP_4840.
- H [periplasm] + D_Tyrosine [periplasm] <=> H [cytosol] + D_Tyrosine [cytosol]. D tyrosine reversible transport via proton symport periplasm, no gene assigned.
- H [periplasm] + D_Lactate [periplasm] <=> H [cytosol] + D_Lactate [cytosol]. D lactate transport via proton symport periplasm, encoded by PP_4735.
- H [periplasm] + Ethanolamine [periplasm] => H [cytosol] + Ethanolamine [cytosol]. ethanolamine transport in via proton symport, encoded by PP_0544.
- ATP [cytosol] + H2O [cytosol] + ethanesulfonate [periplasm] => ADP [cytosol] + H [cytosol] + Phosphate [cytosol] + ethanesulfonate [cytosol]. ethanesulfonate transport via ABC system periplasm, encoded by (PP_0233 and PP_0232 and PP_0231) or (PP_0237 and PP_0240 and PP_0239).
- Ethanol [periplasm] <=> Ethanol [cytosol]. ethanol reversible transport via diffusion periplasm, encoded by PP_s0001.
- ATP [cytosol] + H [periplasm] + Coenzyme_A [cytosol] + Pentanoate [periplasm] => H [cytosol] + AMP [cytosol] + Diphosphate [cytosol] + Pentanoyl_CoA [cytosol]. fatty acid CoA ligase pentanoate valerate transport via vectoral Co A coupling, encoded by PP_2213 or PP_4549 or PP_4550.
- Formaldehyde [periplasm] <=> Formaldehyde [cytosol]. formaldehyde transport via diffusion periplasm, no gene assigned.
- ATP [cytosol] + H2O [cytosol] + ferribactin Pputida KT2440 specific [cytosol] => ADP [cytosol] + H [cytosol] + Phosphate [cytosol] + ferribactin Pputida KT2440 specific [periplasm]. Ferribactin ABC system cytoplasm to periplasm, encoded by PP_4216.
- H [periplasm] + Enterochelin [cytosol] => H [cytosol] + Enterochelin [periplasm]. enterochelin transport secretion, no gene assigned.
- Ferulate [periplasm] <=> Ferulate [cytosol]. ferulate transport via diffusion periplasm, no gene assigned.
- H [periplasm] + Formate [periplasm] => H [cytosol] + Formate [cytosol]. formate transport via proton symport uptake only periplasm, encoded by PP_1156.
- Phosphoenolpyruvate [cytosol] + D_Fructose [periplasm] => Pyruvate [cytosol] + D Fructose 1 phosphate [cytosol]. D fructose transport via PEPPyr PTS periplasm, encoded by PP_0795 and PP_0793.
- H [periplasm] + Pyruvate [periplasm] <=> H [cytosol] + Pyruvate [cytosol]. pyruvate reversible transport via proton symport periplasm, no gene assigned.
- 2 H [periplasm] + Fumarate [periplasm] => 2 H [cytosol] + Fumarate [cytosol]. Fumarate transport via proton symport 2 H periplasm, encoded by PP_1188.
- ATP [cytosol] + H2O [cytosol] + sn Glycero 3 phosphoethanolamine [periplasm] => ADP [cytosol] + H [cytosol] + Phosphate [cytosol] + sn Glycero 3 phosphoethanolamine [cytosol]. sn glycerol 3 phosphoethanolamine transport via ABC system periplasm, no gene assigned.
- ATP [cytosol] + H2O [cytosol] + Glycerophosphoglycerol [periplasm] => ADP [cytosol] + H [cytosol] + Phosphate [cytosol] + Glycerophosphoglycerol [cytosol]. sn glycerol 3 phosphoglycerol transport via ABC system periplasm, no gene assigned.
- H [periplasm] + D_Galactarate [periplasm] <=> H [cytosol] + D_Galactarate [cytosol]. D galactarte transport via proton symport reversible periplasm, encoded by PP_3600 or PP_4758 or PP_1710.
- H [periplasm] + D_Galacturonate [periplasm] <=> H [cytosol] + D_Galacturonate [cytosol]. D galacturonate transport via proton symport reversible periplasm, encoded by PP_1167 and PP_1169 and PP_1168.
- H [periplasm] + Gallic_acid [periplasm] <=> H [cytosol] + Gallic_acid [cytosol]. GAproton symport transport, encoded by PP_2519.
- ATP [cytosol] + H2O [cytosol] + Glycolaldehyde [periplasm] => ADP [cytosol] + H [cytosol] + Phosphate [cytosol] + Glycolaldehyde [cytosol]. Glycaldehyde transport via ABC system periplasm, encoded by PP_2673 and PP_2676.
- H [periplasm] + D_Gluconate [periplasm] <=> H [cytosol] + D_Gluconate [cytosol]. D gluconate transport via proton symport reversible periplasm, encoded by PP_3417 or PP_0652.
- H [periplasm] + D_Glucarate [periplasm] <=> H [cytosol] + D_Glucarate [cytosol]. D glucarate transport via proton symport reversible periplasm, encoded by PP_3600 or PP_4758 or PP_1710.
- H [periplasm] + D_Glucuronate [periplasm] <=> H [cytosol] + D_Glucuronate [cytosol]. D glucuronate transport via proton symport reversible periplasm, encoded by PP_1167 and PP_1169 and PP_1168.
- ATP [cytosol] + H2O [cytosol] + D_Glucose [periplasm] => ADP [cytosol] + H [cytosol] + Phosphate [cytosol] + D_Glucose [cytosol]. D glucose transport via ABC system periplasm (EC 3.6.3.17), encoded by PP_1015 and PP_1016 and PP_1017 and PP_1018.
- H [periplasm] + Glutarate [periplasm] <=> H [cytosol] + Glutarate [cytosol]. Glutarate reversible transport via symport periplasm, encoded by PP_1400.
- ATP [cytosol] + H2O [cytosol] + L_Glutamate [periplasm] => ADP [cytosol] + H [cytosol] + Phosphate [cytosol] + L_Glutamate [cytosol]. L glutamate transport via ABC system periplasm (EC 3.6.3.21), encoded by (PP_1297 and PP_1299 and PP_1300 and PP_1298) or (PP_1071 and PP_1070 and PP_1068 and PP_1069).
- Sodium [periplasm] + L_Glutamate [periplasm] => L_Glutamate [cytosol] + Sodium [cytosol]. Naglutamate symport periplasm, encoded by PP_0996.
- D_Glyceraldehyde [periplasm] <=> D_Glyceraldehyde [cytosol]. Glyceraldehyde facilitated diffusion periplasm, encoded by PP_1076.
- ATP [cytosol] + H2O [cytosol] + Glycine_betaine [periplasm] => ADP [cytosol] + H [cytosol] + Phosphate [cytosol] + Glycine_betaine [cytosol]. Glycine betaine transport via ABC system periplasm, encoded by (PP_0868 and (PP_0869 or PP_0871) and PP_0870) or (PP_0294 and PP_0295 and PP_0296) or (PP_1741 and PP_0294 and PP_0295).
- H [periplasm] + Glycine_betaine [periplasm] => H [cytosol] + Glycine_betaine [cytosol]. Glycine betaine transport via proton symport periplasm, encoded by PP_2914.
- Sodium [periplasm] + Glycine_betaine [periplasm] => Sodium [cytosol] + Glycine_betaine [cytosol]. Betaine transport sodium symport, encoded by PP_0229 or PP_5061 or PP_3957 or PP_5374.
- H [periplasm] + R Glycerate [periplasm] <=> H [cytosol] + R Glycerate [cytosol]. D glycerate transport via proton symport reversible periplasm, encoded by PP_3600.
- H [periplasm] + Glycolate [periplasm] <=> H [cytosol] + Glycolate [cytosol]. glycolate transport via proton symport reversible periplasm, encoded by PP_4735.
- Sodium [periplasm] + Glycolate [periplasm] => Sodium [cytosol] + Glycolate [cytosol]. glycolate transport via sodium symport periplasm, encoded by PP_1743.
- Glycerol [cytosol] <=> Glycerol [periplasm]. glycerol transport via channel periplasm, encoded by PP_1076.
- H [periplasm] + Glycine [periplasm] => H [cytosol] + Glycine [cytosol]. glycine transport in via proton symport periplasm, encoded by PP_4840.
- Sodium [periplasm] + Glycine [periplasm] => Sodium [cytosol] + Glycine [cytosol]. glycine transport in via sodium symport periplasm, encoded by PP_0496.
- ATP [cytosol] + H2O [cytosol] + Reduced_glutathione [cytosol] => ADP [cytosol] + H [cytosol] + Phosphate [cytosol] + Reduced_glutathione [periplasm]. glutathione export via ABC system cytoplasm to periplasm, no gene assigned.
- H [periplasm] + Guanine [periplasm] => H [cytosol] + Guanine [cytosol]. guanine transport in via proton symport periplasm, encoded by PP_4290 or PP_4284.
- H2O [periplasm] <=> H2O [cytosol]. H2O transport via diffusion periplasm, encoded by PP_4282 or PP_s0001.
- Hydrogen_sulfide [cytosol] => Hydrogen_sulfide [periplasm]. h2s transport periplasm, no gene assigned.
- 3 Hydroxy 4 acetylthiobutanoic acid [periplasm] <=> 3 Hydroxy 4 acetylthiobutanoic acid [cytosol]. S 3 Hydroxyacetylthio acid transport diffusion C40 periplasm, no gene assigned.
- Hg2 [periplasm] => Hg2 [cytosol]. mercury Hg2 transport via diffusion periplasm to cytoplasm, no gene assigned.
- H [periplasm] + Homogentisate [periplasm] => H [cytosol] + Homogentisate [cytosol]. Homogentisate transport in via proton symport periplam, no gene assigned.
- ATP [cytosol] + H2O [cytosol] + L_Histidine [periplasm] => ADP [cytosol] + H [cytosol] + Phosphate [cytosol] + L_Histidine [cytosol]. L histidine transport via ABC system periplasm (EC 3.6.3.21), encoded by PP_1297 and PP_1299 and PP_1300 and PP_1298.
- H [periplasm] + L_Histidine [periplasm] <=> H [cytosol] + L_Histidine [cytosol]. L histidine reversible transport via proton symport periplasm, encoded by PP_0927 or PP_4492.
- H [periplasm] + Hypoxanthine [periplasm] => H [cytosol] + Hypoxanthine [cytosol]. hypoxanthine transport in via proton symport periplasm, encoded by PP_4284.
- Sodium [periplasm] + Isocitrate [periplasm] => Sodium [cytosol] + Isocitrate [cytosol]. citrate transport via sodium symport periplasm, encoded by PP_1416 and PP_1417 and PP_1418.
- H [periplasm] + Isocitrate [periplasm] <=> H [cytosol] + Isocitrate [cytosol]. isocitrate transport in via proton symport, encoded by PP_2057 or PP_0147 or PP_2703.
- ATP [cytosol] + H2O [cytosol] + L_Isoleucine [periplasm] => ADP [cytosol] + H [cytosol] + Phosphate [cytosol] + L_Isoleucine [cytosol]. L isoleucine transport via ABC system periplasm, encoded by (PP_1137 and PP_1138 and PP_1139 and PP_1140 and PP_1141) or (PP_4863 and PP_4864 and PP_4866 and PP_4867 and PP_4865) or (PP_1297 and PP_1299 and PP_1300 and PP_1298).

Subsystem: Transport, Inner Membrane